Biosynthesis of ansamycins in Finegoldia magna (strain ATCC 29328)
Subsystem of Path2Models BMID000000141378, a genome-scale metabolic model of Finegoldia magna (strain ATCC 29328). It holds 1 reaction and 1 gene.
The model assigns no subsystems; reactions are grouped by the KEGG pathway of their KEGG reaction, so a group may be only a fragment of its pathway. Arrows are two-way because the pipeline did not curate directions.

- sedoheptulose 7-phosphate(2-) + 1-deoxy-1-imino-D-erythrose 4-phosphate ⇌ 3-amino-3-deoxy-D-fructose 6-phosphate + D-ribose 5-phosphate in the intracellular. sedoheptulose-7-phosphate:D-glyceraldehyde-3-phosphate glycolaldehydetransferase (EC 2.2.1.-, 2.2.1.1), encoded by FMG_0796.